Glycine, serine, alanine, and threonine metabolism in Clostridium hathewayi DSM 13479
Subsystem of AGORA2 Clostridium hathewayi DSM 13479, a genome-scale metabolic model of Clostridium hathewayi DSM 13479, version 2.01. It holds 19 reactions and 48 genes.

1. aspartate kinase, irreversible (ASPKi)
   L-aspartate + ATP => 4-Phospho-L-aspartate + ADP  (cytosol)
   Genes: (g.26553.CDS.3913 or g.26553.CDS.4370) or g.26553.CDS.5496

2. aspartate-semialdehyde dehydrogenase (ASAD), EC 1.2.1.11
   L-Aspartate 4-semialdehyde + Nicotinamide adenine dinucleotide phosphate + hydrogenphosphate <=> 4-Phospho-L-aspartate + proton + Nicotinamide adenine dinucleotide phosphate - reduced  (cytosol)
   Genes: g.26553.CDS.4027 or g.26553.CDS.4027

3. Choline sulfate sulfohydrolase (CHOLSH), EC 3.1.6.6
   Choline sulfate + Water => Choline + proton + sulfate  (cytosol)
   Genes: g.26553.CDS.4505 or g.26553.CDS.132 or g.26553.CDS.4082 or g.26553.CDS.1970 or g.26553.CDS.4055 or g.26553.CDS.2599 or g.26553.CDS.6048 or g.26553.CDS.5238 or g.26553.CDS.253 or g.26553.CDS.435 or g.26553.CDS.4172 or g.26553.CDS.3789 or g.26553.CDS.4211

4. choline dehydrogenase (CHOLD), EC 1.1.1.-, 1.1.1.1
   Choline + Nicotinamide adenine dinucleotide => betaine aldehyde + proton + Nicotinamide adenine dinucleotide - reduced  (cytosol)
   Genes: g.26553.CDS.1907 or g.26553.CDS.4806 or g.26553.CDS.4394 or g.26553.CDS.4616 or g.26553.CDS.3783 or g.26553.CDS.3423 or g.26553.CDS.2998 or g.26553.CDS.1792

5. Glycine Hydroxymethyltransferase, Reversible (GHMT2r), EC 2.1.2.1
   L-serine + 5,6,7,8-Tetrahydrofolate <=> Glycine + Water + 5,10-Methylenetetrahydrofolate  (cytosol)
   Genes: g.26553.CDS.270

6. glycine-cleavage complex (GCCa), EC 1.4.4.2
   Glycine + proton + Lipoylprotein => S-Aminomethyldihydrolipoylprotein + Carbon dioxide  (cytosol)
   Genes: g.26553.CDS.4169 or g.26553.CDS.4720

7. glycine cleavage complex (GCCb), EC 2.1.2.10
   S-Aminomethyldihydrolipoylprotein + 5,6,7,8-Tetrahydrofolate => Dihydrolipolprotein + 5,10-Methylenetetrahydrofolate + Ammonium  (cytosol)
   Genes: (g.26553.CDS.4504 and g.26553.CDS.4612) or g.26553.CDS.6001

8. glycine-cleavage complex (GCCc), EC 1.8.1.4
   Dihydrolipolprotein + Nicotinamide adenine dinucleotide => proton + Lipoylprotein + Nicotinamide adenine dinucleotide - reduced  (cytosol)
   Genes: (g.26553.CDS.4933 or g.26553.CDS.4733) or (g.26553.CDS.4612 and unknown gene) or (g.26553.CDS.4720 and g.26553.CDS.4612 and g.26553.CDS.4169)

9. glycine C-acetyltransferase (GLYAT), EC 2.3.1.29
   Acetyl-CoA + Glycine <=> L-2-amino-3-oxobutanoic acid + Coenzyme A  (cytosol)
   Genes: g.26553.CDS.5557

10. glycerate dehydrogenase (GLYD), EC 1.1.1.29
   proton + 3-hydroxypyruvate + Nicotinamide adenine dinucleotide - reduced <=> D-glycerate + Nicotinamide adenine dinucleotide  (cytosol)
   Genes: g.26553.CDS.1212 or g.26553.CDS.1212 or g.26553.CDS.1212

11. Glycerate dehydrogenase (NADP) (GLYDy), EC 1.1.1.79, 1.1.1.81
   proton + 3-hydroxypyruvate + Nicotinamide adenine dinucleotide phosphate - reduced <=> D-glycerate + Nicotinamide adenine dinucleotide phosphate  (cytosol)
   Genes: g.26553.CDS.1212 or g.26553.CDS.1212

12. homoserine dehydrogenase (NADH) (HSDx), EC 1.1.1.3
   L-homoserine + Nicotinamide adenine dinucleotide <=> L-Aspartate 4-semialdehyde + proton + Nicotinamide adenine dinucleotide - reduced  (cytosol)
   Genes: g.26553.CDS.3059 or g.26553.CDS.3059

13. homoserine dehydrogenase (NADPH) (HSDy), EC 1.1.1.3
   L-homoserine + Nicotinamide adenine dinucleotide phosphate <=> L-Aspartate 4-semialdehyde + proton + Nicotinamide adenine dinucleotide phosphate - reduced  (cytosol)
   Genes: g.26553.CDS.3059 or g.26553.CDS.3059

14. 3-Phospho-D-glycerateNAD+ 2-oxidoreductase (PGCDr), EC 1.1.1.95
   3-Phospho-D-glycerate + Nicotinamide adenine dinucleotide <=> 3-phosphonatooxypyruvate(3-) + proton + Nicotinamide adenine dinucleotide - reduced  (cytosol)
   Genes: g.26553.CDS.246 or g.26553.CDS.2772 or g.26553.CDS.5184 or g.26553.CDS.5670 or g.26553.CDS.4198 or g.26553.CDS.1507

15. Phosphoserine Transaminase (PSERT), EC 2.6.1.52
   3-phosphonatooxypyruvate(3-) + L-glutamate => 2-Oxoglutarate + O-Phospho-L-serine  (cytosol)
   Genes: g.26553.CDS.111

16. sarcosine oxidase (SARCOX), EC 1.5.3.1
   Water + O2 + Sarcosine => formaldehyde + Glycine + Hydrogen peroxide  (cytosol)
   Genes: g.26553.CDS.3355 and unknown gene

17. Threonine Synthase (THRS), EC 4.2.3.1
   Water + O-phosphonato-L-homoserine(2-) => hydrogenphosphate + L-threonine  (cytosol)
   Genes: g.26553.CDS.719

18. L-threonine dehydrogenase (THRD), EC 1.1.1.103
   Nicotinamide adenine dinucleotide + L-threonine => L-2-amino-3-oxobutanoic acid + proton + Nicotinamide adenine dinucleotide - reduced  (cytosol)
   Genes: (g.26553.CDS.1650 or g.26553.CDS.6257) or (g.26553.CDS.6257 or g.26553.CDS.1650)

19. L-Threonine Deaminase (THRD_L), EC 4.3.1.19
   L-threonine => 2-Oxobutanoate + Ammonium  (cytosol)
   Genes: g.26553.CDS.5398

Genes: g.26553.CDS.4027, g.26553.CDS.3913, g.26553.CDS.4370, g.26553.CDS.5496, g.26553.CDS.1907, g.26553.CDS.4806, g.26553.CDS.4394, g.26553.CDS.4616, g.26553.CDS.3783, g.26553.CDS.3423, g.26553.CDS.2998, g.26553.CDS.1792, g.26553.CDS.4505, g.26553.CDS.132, g.26553.CDS.4082, g.26553.CDS.1970, g.26553.CDS.4055, g.26553.CDS.2599, g.26553.CDS.6048, g.26553.CDS.5238, g.26553.CDS.253, g.26553.CDS.435, g.26553.CDS.4172, g.26553.CDS.3789, g.26553.CDS.4211, g.26553.CDS.4169, g.26553.CDS.4720, g.26553.CDS.4504, g.26553.CDS.4612, g.26553.CDS.6001, g.26553.CDS.4933, g.26553.CDS.4733, g.26553.CDS.270, g.26553.CDS.5557, g.26553.CDS.1212, g.26553.CDS.3059, g.26553.CDS.246, g.26553.CDS.2772, g.26553.CDS.5184, g.26553.CDS.5670, g.26553.CDS.4198, g.26553.CDS.1507, g.26553.CDS.111, g.26553.CDS.3355, g.26553.CDS.1650, g.26553.CDS.6257, g.26553.CDS.5398, g.26553.CDS.719